One subsystem of AGORA2 Enterococcus faecium E2297, a genome-scale metabolic model of Enterococcus faecium E2297, version 2.01: 12 reactions and 12 genes.

- N-acetyl-D-glucosamine + ATP -> N-acetyl-D-glucosamine 6-phosphate(2-) + ADP + proton in the cytosol. N-Acetylglucosamine Kinase (EC 2.7.1.59), no gene assigned.
- N-acetyl-D-glucosamine 6-phosphate(2-) + Water -> Acetate + D-Glucosamine 6-phosphate in the cytosol. N-Acetylglucosamine-6-Phosphate Deacetylase (EC 3.5.1.25), encoded by OKG_RS09980.
- D-Glucosamine 6-phosphate + Water -> D-Fructose 6-phosphate + Ammonium in the cytosol. Glucosamine-6-Phosphate Deaminase (EC 3.5.99.6), encoded by OKG_RS14390.
- D-Fructose 6-phosphate + L-glutamine -> D-Glucosamine 6-phosphate + L-glutamate in the cytosol. Glutamine-Fructose-6-Phosphate Transaminase (EC 2.6.1.16), encoded by 1138920.3.2289.peg.
- N-acetyl-D-mannosamine 6-phosphate(2-) <-> N-acetyl-D-glucosamine 6-phosphate(2-) in the cytosol. N-acetylmannosamine 6-phosphate epimerase (EC 5.1.3.9), encoded by OKG_RS08615 or OKG_RS06495.
- N-acetyl-D-mannosamine + Water + Phosphoenolpyruvate -> N-acetylneuraminate + hydrogenphosphate in the cytosol. N-acetylneuraminate synthase (EC 2.5.1.56, 4.1.3.19), encoded by OKG_RS12160.
- N-acetyl-D-mannosamine + ATP -> N-acetyl-D-mannosamine 6-phosphate(2-) + ADP + proton in the cytosol. N-Acetyl-D-Mannosamine Kinase (EC 2.7.1.60), encoded by OKG_RS11360.
- N-Acetyl-D-glucosamine 1-phosphate + proton + UTP -> Diphosphate + UDP-N-acetyl-alpha-D-glucosamine(2-) in the cytosol. UDP-N-Acetylglucosamine Diphosphorylase (EC 2.7.7.23), encoded by 1138920.3.2151_5_4.peg.
- UDP-N-acetyl-alpha-D-glucosamine(2-) <-> UDP-N-acetyl-D-mannosamine in the cytosol. UDP-N-acetylglucosamine 2-epimerase (EC 5.1.3.14), no gene assigned.
- UDP-N-acetyl-D-mannosamine + Undecaprenyl diphospho N-acetyl-glucosamine <-> N-Acetyl-beta-D-mannosaminyl-1,4-N-acetyl-D- glucosaminyldiphosphoundecaprenol + proton + UDP in the cytosol. beta-1,4-N-acetylmannosaminyltransferase (EC 2.4.1.187), no gene assigned.
- UDP-N-acetyl-alpha-D-glucosamine(2-) <-> UDP-N-acetyl-D-galactosamine(2-) in the cytosol. UDP-N-Acetylglucosamine 4-Epimerase (EC 5.1.3.7), encoded by OKG_RS12195 or OKG_RS16355.
- Phosphoenolpyruvate + UDP-N-acetyl-alpha-D-glucosamine(2-) <-> hydrogenphosphate + UDP-N-acetyl-3-O-(1-carboxyvinyl)-D-glucosamine in the cytosol. UDP-N-acetylglucosamine 1-carboxyvinyltransferase (EC 2.5.1.7), encoded by OKG_RS04520 or OKG_RS11340.

Genes: OKG_RS12160, OKG_RS09980, OKG_RS08615, OKG_RS06495, OKG_RS11360, OKG_RS14390, 1138920.3.2289.peg, OKG_RS12195, OKG_RS16355, OKG_RS04520, OKG_RS11340, 1138920.3.2151_5_4.peg

Subsystem: Aminosugar metabolism